Cardiolipin Biosynthesis CL(18:2(9Z,12Z)/16:1(9Z)/22:5(7Z,10Z,13Z,16Z,19Z)/20:5(5Z,8Z,11Z,14Z,17Z)) (SMP0217188)

Organism: Homo sapiens
Category: Metabolic

Description:
Cardiolipin (CL) is an important component of the inner mitochondrial membrane where it constitutes about 20% of the total lipid composition. It is essential for the optimal function of numerous enzymes that are involved in mitochondrial energy metabolism (Wikipedia). Cardiolipin biosynthesis occurs mainly in the mitochondria, but there also exists an alternative synthesis route for CDP-diacylglycerol that takes place in the endoplasmic reticulum. This second route may supplement this pathway. All membrane-localized enzymes are coloured dark green in the image. First, dihydroxyacetone phosphate (or glycerone phosphate) from glycolysis is used by the cytosolic enzyme glycerol-3-phosphate dehydrogenase [NAD(+)] to synthesize sn-glycerol 3-phosphate. Second, the mitochondrial outer membrane enzyme glycerol-3-phosphate acyltransferase esterifies an acyl-group to the sn-1 position of sn-glycerol 3-phosphate to form 1-acyl-sn-glycerol 3-phosphate (lysophosphatidic acid or LPA). Third, the enzyme 1-acyl-sn-glycerol-3-phosphate acyltransferase converts LPA into phosphatidic acid (PA or 1,2-diacyl-sn-glycerol 3-phosphate) by esterifying an acyl-group to the sn-2 position of the glycerol backbone. PA is then transferred to the inner mitochondrial membrane to continue cardiolipin synthesis. Fourth, magnesium-dependent phosphatidate cytidylyltransferase catalyzes the conversion of PA into CDP-diacylglycerol. Fifth, CDP-diacylglycerol--glycerol-3-phosphate 3-phosphatidyltransferase synthesizes phosphatidylglycerophosphate (PGP). Sixth, phosphatidylglycerophosphatase and protein-tyrosine phosphatase dephosphorylates PGP to form phosphatidylglycerol (PG). Last, cardiolipin synthase catalyzes the synthesis of cardiolipin by transferring a phosphatidyl group from a second CDP-diacylglycerol to PG. It requires a divalent metal cation cofactor.

References:
PMID 16678169, PMID 21173190, PMID 22409430, PMID 16460752, PMID 24549054, PMID 7772607, PMID 14702039, PMID 17974005